One subsystem of L_ruminis (behzadk/ParaGEM), a genome-scale metabolic model of an organism or community that the file does not name: 20 reactions and 15 genes.
The model file names no subsystems; reactions are grouped by the subsystem or pathway that their identifiers have in BiGG, VMH, KEGG or MetaCyc, so a group may be only a fragment of its pathway.

1. 4-aminobutyrate transaminase, EC 2.6.1.19
   4-Aminobutanoate + 2-Oxoglutarate → L-Glutamate + Succinic semialdehyde  (cytosol)
   Genes: KRM82536_1

2. N-acetylglutamate synthase, EC 2.3.1.1
   Acetyl-CoA + L-Glutamate → N-Acetyl-L-glutamate + CoA + H+  (cytosol)
   Genes: KRM83130_1

3. Acetylglutamate kinase, EC 2.7.2.8
   N-Acetyl-L-glutamate + ATP → N-Acetyl-L-glutamyl 5-phosphate + ADP  (cytosol)
   Genes: KRM83129_1

4. N-acetyl-g-glutamyl-phosphate reductase, EC 1.2.1.38
   N-Acetyl-L-glutamate 5-semialdehyde + NADP+ + Phosphate ⇌ N-Acetyl-L-glutamyl 5-phosphate + H+ + NADPH  (cytosol)
   Genes: KRM83131_1

5. Acetylornithine transaminase, EC 2.6.1.11
   N2-Acetyl-L-ornithine + 2-Oxoglutarate ⇌ N-Acetyl-L-glutamate 5-semialdehyde + L-Glutamate  (cytosol)
   Genes: KRM83128_1

6. N-acetylornithine deacetylase
   N-Acetyl-L-glutamate 5-semialdehyde + H2O → Acetate + L-Glutamate 5-semialdehyde  (cytosol)

7. L-glutamate 5-semialdehyde dehydratase (spontaneous)
   L-Glutamate 5-semialdehyde → 1-Pyrroline-5-carboxylate + H+ + H2O  (cytosol)
   Genes: none (spontaneous)

8. Pyrroline-5-carboxylate reductase, EC 1.5.1.2
   1-Pyrroline-5-carboxylate + 2 H+ + NADPH → NADP+ + L-Proline  (cytosol)
   Genes: KRM82263_1

9. Pyrroline-5-carboxylate reductase(nadh), EC 1.5.99.8
   1-Pyrroline-5-carboxylate + 2 H+ + NADH → NAD+ + L-Proline  (cytosol)
   Genes: KRM82263_1

10. Glutamate 5-kinase, EC 2.7.2.11
   ATP + L-Glutamate → ADP + L-Glutamate 5-phosphate  (cytosol)
   Genes: KRM81524_1

11. Glutamate-5-semialdehyde dehydrogenase, EC 1.2.1.41
   L-Glutamate 5-phosphate + H+ + NADPH → L-Glutamate 5-semialdehyde + NADP+ + Phosphate  (cytosol)
   Genes: KRM81523_1

12. Succinate-semialdehyde dehydrogenase (NAD), EC 1.2.1.24
   H2O + NAD+ + Succinic semialdehyde → 2 H+ + NADH + Succinate  (cytosol)
   Genes: KRM82537_1

13. Succinate-semialdehyde dehydrogenase (NADP), EC 1.2.1.79
   H2O + NADP+ + Succinic semialdehyde → 2 H+ + NADPH + Succinate  (cytosol)
   Genes: KRM82537_1

14. Acetylornithine deacetylase, EC 3.5.1.16
   N2-Acetyl-L-ornithine + H2O → Acetate + Ornithine  (cytosol)

15. Ornithine carbamoyltransferase, EC 2.1.3.3
   Carbamoyl phosphate + Ornithine ⇌ L-Citrulline + H+ + Phosphate  (cytosol)
   Genes: KRM83127_1

16. Argininosuccinate synthase, EC 6.3.4.5
   L-Aspartate + ATP + L-Citrulline → AMP + N(omega)-(L-Arginino)succinate + H+ + Diphosphate  (cytosol)
   Genes: KRM82219_1

17. Argininosuccinate lyase, EC 4.3.2.1
   N(omega)-(L-Arginino)succinate ⇌ L-Arginine + Fumarate  (cytosol)
   Genes: KRM82218_1

18. Ornithine Decarboxylase, EC 4.1.1.17
   H+ + Ornithine → CO2 + Putrescine  (cytosol)
   Genes: KRM82937_1

19. Putrescine Transaminase, EC 2.6.1.82
   2-Oxoglutarate + Putrescine → 4-Aminobutanal + L-Glutamate  (cytosol)
   Genes: KRM82536_1

20. Carbamoyl-phosphate synthase (glutamine-hydrolysing), EC 6.3.5.5
   2 ATP + L-Glutamine + H2O + Bicarbonate → 2 ADP + Carbamoyl phosphate + L-Glutamate + 2 H+ + Phosphate  (cytosol)
   Genes: KRM83483_1 and KRM83484_1

Genes: KRM82536_1, KRM83129_1, KRM83130_1, KRM83128_1, KRM83131_1, KRM82218_1, KRM82219_1, KRM83483_1, KRM83484_1, KRM81523_1, KRM81524_1, KRM83127_1, KRM82937_1, KRM82263_1, KRM82537_1

Subsystem: Arginine and proline metabolism